AGORA2 Streptococcus agalactiae MRI Z1 217, a genome-scale metabolic model of Streptococcus agalactiae MRI Z1 217: subsystems with one or two reactions

- 2-Hydroxymuconate ⇌ 4-Oxalocrotonate in the cytosol. 4-oxalocrotonate tautomerase (EC 5.3.2.6), encoded by SAG0165_RS23620.
- 2-Carboxy-2,5-dihydro-5-oxofuran-2-acetate + H+ → 5-Oxo-4,5-dihydrofuran-2-acetate + CO2 in the cytosol. 4-carboxymuconolactone decarboxylase (EC 4.1.1.44), encoded by QOR44_RS02390 [WP_000660666.1] or SAG0165_RS18405.
Subsystem: Benzoate degradation

- ATP + Dimethylallyl diphosphate + H+ ⇌ Isopentenyladenosine-5-triphosphate + Diphosphate in the cytosol. 2-Isopentenyl-diphosphate:ATP delta2-isopentenyltransferase, encoded by SAG0165_RS13385 or WP_000690164.1.
- ADP + Dimethylallyl diphosphate + H+ ⇌ Isopnetenyladenosine-5-diphosphate + Diphosphate in the cytosol. 2-Isopentenyl-diphosphate:ADP delta2-isopentenyltransferase, encoded by WP_000690164.1 or SAG0165_RS13385.
Subsystem: Zeatin biosynthesis

- (Hydroxymethylphenyl)succinyl-CoA + NAD+ ⇌ Benzoylsuccinyl-CoA + H+ + NADH in the cytosol. (3S)-3-Hydroxyacyl-CoA:NAD+ oxidoreductase, encoded by SAG0165_RS13555.
- 4-Methylmuconolactone ⇌ 3-Methylmuconolactone in the cytosol. 4-Carboxymethyl-4-methylbut-2-en-1,4-olide methylmutase, encoded by WP_001182533.1.
Subsystem: Toluene degradation

- 3-hydroxypropanoyl-CoA(4-) ⇌ H2O + acryloyl-CoA(4-) in the cytosol. 3-Hydroxypropionyl-CoA hydro-lyase, encoded by WP_000667365.1.
Subsystem: Carbon fixation pathways in prokaryotes

- 4-nitrophenyl phosphate(2-) + H2O → H+ + phosphate + 4-Hydroxynitrobenzene, p-Nitrophenol in the cytosol. 4-Nitrophenyl phosphate phosphohydrolase (EC 3.1.3.1, 3.1.3.2, 3.1.3.41), encoded by WP_000721263.1.
- Benzaldehyde cyanohydrin ⇌ Benzaldehyde + hydrogen cyanide in the cytosol. Mandelonitrile benzaldehyde-lyase, encoded by WP_000934331.1.
Subsystem: Aminobenzoate degradation

- Apigenin 7-O-beta-D-glucoside + UDP-apiose ⇌ Apigenin 7-O-[beta-D-apiosyl-(1->2)-beta-D-glucoside] + H+ + UDP in the cytosol. UDP-apiose:apigenin 7-O-beta-D-glucoside 2-O-beta-D-apiofuranosyltransferase, encoded by SAG0165_RS20665.
- Digalacturonate + H2O ⇌ 2 D-Galacturonate in the cytosol. Digalacturonate hydrolase, encoded by SAG0165_RS15370.
Subsystem: Plant polysaccharide degradation

- CMP-N-acetyl-beta-neuraminate(2-) + alpha-N-acetylneuraminosyl-(2->3)-beta-D-galactosyl-(1->4)-beta-D-glucosylceramide(1-) ⇌ CMP + GD3 + H+ in the cytosol. CMP-N-acetylneuraminate:alpha-N-acetylneuraminyl-2,3-beta-D-galactoside alpha-2,8-N-acetylneuraminyltransferase, encoded by SAG0165_RS18235.
- alpha-N-Acetylneuraminyl-2,3-beta-D-galactosyl-R + CMP-N-acetyl-beta-neuraminate(2-) ⇌ alpha-N-Acetylneuraminyl-2,8-alpha-N-acetylneuraminyl-2,3-beta-D- galactosyl-R + CMP + H+ in the cytosol. CMP-N-acetylneuraminate:alpha-N-acetylneuraminyl-2,3-beta-D-galactoside alpha-2,8-N-acetylneuraminyltransferase, encoded by SAG0165_RS18235.
Subsystem: N-glycan degradation

- Holocarboxylase (biotin covalent bound to Lys residue of apoC) + ATP + Bicarbonate → ADP + Carboxybiotin-carboxyl-carrier protein + H+ + phosphate in the cytosol. biotin-carboxyl-carrier-protein:carbon-dioxide ligase (ADP-forming), encoded by (unknown gene and SAG0165_RS15740 and SAG0165_RS17415 and SAG0165_RS17425) or WP_001084001.1.
- S-Adenosyl-L-methionine + Dethiobiotin + Sulfur → Biotin + 5-Deoxyadenosine + H+ + L-methionine in the cytosol. Biotin synthase (EC 2.8.1.6), encoded by 1154880.3.983.peg.
Subsystem: Biotin metabolism

- Biuret + H2O ⇌ Allophanate + Ammonium in the cytosol. biuret amidohydrolase, encoded by SAG0165_RS19695 or WP_000594936.1 or WP_001272873.1 or SAG0165_RS13030.
- Biuret + H2O + H+ ⇌ CO2 + Ammonium + Urea in the cytosol. Biuret amidohydrolase, encoded by WP_001272873.1 or WP_000594936.1 or SAG0165_RS19695 or SAG0165_RS13030.
Subsystem: Atrazine degradation

- (3S)-Citryl-CoA ⇌ Acetyl-CoA + H+ + Oxaloacetate in the cytosol. (3S)-citryl-CoA oxaloacetate-lyase (acetyl-CoA-forming), encoded by SAG0165_RS16695.
- 2-Oxobutanoate + CO2 ⇌ H+ + Methyloxaloacetate in the cytosol. methyloxaloacetate carboxy-lyase (2-oxobutanoate-forming), encoded by SAG0165_RS13075 or WP_000348822.1.
Subsystem: C5-branched dibasic acid metabolism

- 25(S)-trihydroxycoprostanoyl-CoA + NAD+ ⇌ 3a,7a-Dihydroxy-5b-24-oxocholestanoyl-CoA + H+ + NADH in the cytosol. 3alpha,7alpha,24-trihydroxy-5beta-cholestanoyl-CoA oxidoreductase (NAD), encoded by SAG0165_RS13555.
Subsystem: Steroid metabolism

- L-Glutamyl-tRNA(Glu) + H+ + NADPH → L-Glutamate 1-semialdehyde + NADP+ + tRNA (Glu) in the cytosol. glutamyl-tRNA reductase (EC 1.2.1.70), no gene assigned.
- ATP + L-glutamate + tRNA (Glu) → AMP + L-Glutamyl-tRNA(Glu) + Diphosphate in the cytosol. Glutamyl-tRNA synthetase (EC 6.1.1.17), encoded by SAG0165_RS18865.
Subsystem: tRNA Charging

- H2O + sphingomyelin betaine → choline phosphate(1-) + N-acylsphingosine + H+ in the cytosol. Sphingomyelin Phosphodiesterase (EC 3.1.4.12), encoded by WP_000033915.1 or SAG0165_RS17155.
Subsystem: Sphingolipid metabolism

- H2O + Isochorismate → 2,3-Dihydro-2,3-dihydroxybenzoate + Pyruvate in the cytosol. isochorismatase (EC 3.3.2.1), encoded by SAG0165_RS13620 or WP_000158744.1 or WP_000128169.1.
Subsystem: Biosynthesis of siderophore group nonribosomal peptides

- CTP + 3-Deoxy-D-manno-2-octulosonate → CMP-3-deoxy-D-manno-octulosonate + Diphosphate in the cytosol. 3-deoxy-manno-octulosonate cytidylyltransferase (EC 2.7.7.38), encoded by SAG0165_RS14920 or SAG0165_RS13290 or QOR44_RS09075 [WP_000664686.1].
- dTDP-4-dehydro-6-deoxy-L-mannose(2-) + H+ + NADPH ⇌ dTDP-L-rhamnose + NADP+ in the cytosol. dTDP-4-dehydrorhamnose reductase, reversible (EC 1.1.1.133), encoded by SAG0165_RS22930 or SAG0165_RS22930.
Subsystem: Lipopolysaccharide biosynthesis

- Protein serine ⇌ [Protein]-D-serine in the cytosol. [Protein]-L-serine epimerase, encoded by racE [WP_000378351.1] or SAG0165_RS17015.
- ATP + Protein histidine → ADP + H+ + Protein N-pros-phosphohistidine in the cytosol. ATP:protein-L-histidine N(pi)-phosphotransferase, encoded by SAG0165_RS19555 or WP_000047534.1.
Subsystem: Histone phosphorylation

- cis-2-Methyl-5-isopropylhexa-2,5-dienal + H2O + NAD+ ⇌ cis-2-Methyl-5-isopropylhexa-2,5-dienoic acid + 2 H+ + NADH in the cytosol. cis-2-Methyl-5-isopropylhexa-2,5-dienal dehydrogenase, encoded by SAG0165_RS23745 or WP_000542446.1.
- H2O + NAD+ + trans-2-Methyl-5-isopropylhexa-2,5-dienal ⇌ 2 H+ + NADH + trans-2-Methyl-5-isopropylhexa-2,5-dienoic acid in the cytosol. trans-2-Methyl-5-isopropylhexa-2,5-dienal dehydrogenase, encoded by WP_000542446.1 or SAG0165_RS23745.
Subsystem: Limonene and pinene degradation

- H2O + N-Methyl-2-oxoglutaramate ⇌ 2-Oxoglutarate + methylammonium in the cytosol. N-Methyl-2-oxoglutaramate methylamidohydrolase, encoded by WP_000392202.1 or WP_000231320.1 or WP_000758177.1 or WP_000656706.1 or WP_000824623.1.
Subsystem: Primary amine metabolism

- ITP(3-) + Oxaloacetate → CO2 + IDP(3-) + Phosphoenolpyruvate in the cytosol. ITP oxaloacetate carboxy lyase adding ITP phosphoenolpyruvate forming, irreversible, encoded by WP_000595814.1 or SAG0165_RS23685.
Subsystem: Citric acid cycle

- H+ + Oxaloacetate → CO2 + Pyruvate in the cytosol. Oxaloacetate Decarboxylase (EC 1.1.1.38, 1.1.1.40, 4.1.1.-, 4.1.1.3), encoded by WP_000348822.1 or SAG0165_RS13075.
- ATP + D-glycerate → 3-Phospho-D-glycerate + ADP + H+ in the cytosol. ATP:(R)-Glycerate 3-Phosphotransferase Ec:2.7.1.31, encoded by WP_000869904.1 or SAG0165_RS0112630 or SAG0165_RS23845 or SAG0165_RS21380.
Subsystem: Unassigned

- (Z)-Phenylacetaldehyde oxime ⇌ Benzyl cyanide + H2O in the cytosol. (Z)-phenylacetaldehyde-oxime hydro-lyase, encoded by WP_000625946.1 or SAG0165_RS23360.
Subsystem: Cyanoamino acid metabolism

- H2O + Diphosphate → H+ + 2 phosphate in the cytosol. Inorganic Diphosphatase (EC 3.6.1.1), encoded by QOR44_RS06870 [WP_000036019.1] or SAG0165_RS18045.
Subsystem: Oxidative phosphorylation

- ATP + Lipoate ⇌ lipoyl-AMP(1-) + Diphosphate in the cytosol. RE1944 (EC 2.3.1.65), encoded by SAG0165_RS13910 or SAG0165_RS23725.
Subsystem: Lipoate metabolism

- H2O + Se-Adenosylselenohomocysteine → Adenosine + Selenohomocysteine in the cytosol. Se-Adenosylselenohomocysteine Hydrolase (EC 3.3.1.1), encoded by WP_000128169.1 or WP_000158744.1 or SAG0165_RS13620.
- ATP + H+ + selenate → Adenylylselenate + Diphosphate in the cytosol. Selenate Adenylyltransferase (EC 2.7.7.4), encoded by WP_000802342.1.
Subsystem: Selenoamino acid metabolism

- 2 H+ + 2 superoxide → Hydrogen peroxide + O2 in the cytosol. Superoxide Dismutase (EC 1.15.1.1), encoded by SAG0165_RS21360.
- Hydrogen peroxide + Reduced thioredoxin → 2 H2O + Oxidized thioredoxin in the cytosol. hydrogen peroxide reductase (thioredoxin) (EC 1.11.1.7), encoded by SAG0165_RS23230.
Subsystem: ROS detoxification

- H2O + Hypotaurine + NAD+ ⇌ H+ + NADH + Taurine in the cytosol. Hypotaurine:NAD+ Oxidoreductase, encoded by WP_000043891.1.
- L-arginine + Taurine ⇌ Ornithine + Taurocyamine in the cytosol. L-arginine:taurine amidinotransferase, encoded by SAG0165_RS22485 or SAG0165_RS16500.
Subsystem: Taurine and hypotaurine metabolism

- ATP + Dephospho-CoA + H+ ⇌ Adenine + 2-(5-triphosphoribosyl)-3-dephospho-CoA in the cytosol. triphosphoribosyl-dephospho-CoA synthase, encoded by SAG0165_RS24205 or SAG0165_RS16945 or QOR44_RS02145 [WP_000156042.1] or upp [WP_000514490.1].
- H2O + Peptide-L-methionine + Oxidized thioredoxin ⇌ Peptide-L-methionine (R)-S-oxide + Reduced thioredoxin in the cytosol. Peptide-methionine thioredoxin-disulfide S-oxidoreductase, encoded by SAG0165_RS21610.
Subsystem: Others

- N-[(R)-pantothenoyl]-L-cysteinate + ATP ⇌ N-((R)-4-Phosphopantothenoyl)-L-cysteine + ADP + H+ in the cytosol. ATP:Pantothenate 4-Phosphotransferase (EC 2.7.1.33), encoded by SAG0165_RS15665.
Subsystem: CoA catabolism

- NAD+ + 5beta-cholestane-3alpha,7alpha,26-triol ⇌ H+ + NADH + 3alpha,7alpha-dihydroxy-5beta-cholestan-26-al in the cytosol. Alcohol Dehydrogenase Bile Acid Biosynthesis, encoded by WP_001200714.1 or SAG0165_RS15885.
Subsystem: Bile acid synthesis